Glycerol-3-phosphate dehydrogenase [NAD(+)], cytoplasmic (gene GPD1, UniProt P21695, HMDBP00837, locus 12q12-q13); also called GPD-C, GPDH-C (part 126 of 162)

Organism: Homo sapiens

Pathways
De Novo Triacylglycerol Biosynthesis TG(21:0/a-13:0/i-15:0) (SMP35538); De Novo Triacylglycerol Biosynthesis TG(21:0/a-13:0/i-16:0) (SMP35539); De Novo Triacylglycerol Biosynthesis TG(21:0/a-13:0/i-17:0) (SMP35540); De Novo Triacylglycerol Biosynthesis TG(21:0/a-13:0/i-18:0) (SMP35541); De Novo Triacylglycerol Biosynthesis TG(21:0/a-13:0/i-19:0) (SMP35542); De Novo Triacylglycerol Biosynthesis TG(21:0/a-13:0/i-20:0) (SMP35543); De Novo Triacylglycerol Biosynthesis TG(21:0/a-13:0/i-21:0) (SMP35544); De Novo Triacylglycerol Biosynthesis TG(21:0/a-13:0/i-22:0) (SMP35545); De Novo Triacylglycerol Biosynthesis TG(21:0/a-13:0/i-24:0) (SMP35546); De Novo Triacylglycerol Biosynthesis TG(21:0/a-15:0/10:0) (SMP35547); De Novo Triacylglycerol Biosynthesis TG(21:0/a-15:0/12:0) (SMP35548); De Novo Triacylglycerol Biosynthesis TG(21:0/a-15:0/13:0) (SMP35549); De Novo Triacylglycerol Biosynthesis TG(21:0/a-15:0/14:0) (SMP35550); De Novo Triacylglycerol Biosynthesis TG(21:0/a-15:0/15:0) (SMP35551); De Novo Triacylglycerol Biosynthesis TG(21:0/a-15:0/16:0) (SMP35552); De Novo Triacylglycerol Biosynthesis TG(21:0/a-15:0/17:0) (SMP35553); De Novo Triacylglycerol Biosynthesis TG(21:0/a-15:0/18:0) (SMP35554); De Novo Triacylglycerol Biosynthesis TG(21:0/a-15:0/19:0) (SMP35555); De Novo Triacylglycerol Biosynthesis TG(21:0/a-15:0/20:0) (SMP35556); De Novo Triacylglycerol Biosynthesis TG(21:0/a-15:0/22:0) (SMP35557); De Novo Triacylglycerol Biosynthesis TG(21:0/a-15:0/8:0) (SMP35558); De Novo Triacylglycerol Biosynthesis TG(21:0/a-15:0/a-13:0) (SMP35559); De Novo Triacylglycerol Biosynthesis TG(21:0/a-15:0/a-15:0) (SMP35560); De Novo Triacylglycerol Biosynthesis TG(21:0/a-15:0/a-17:0) (SMP35561); De Novo Triacylglycerol Biosynthesis TG(21:0/a-15:0/a-21:0) (SMP35562); De Novo Triacylglycerol Biosynthesis TG(21:0/a-15:0/a-25:0) (SMP35563); De Novo Triacylglycerol Biosynthesis TG(21:0/a-15:0/i-12:0) (SMP35564); De Novo Triacylglycerol Biosynthesis TG(21:0/a-15:0/i-13:0) (SMP35565); De Novo Triacylglycerol Biosynthesis TG(21:0/a-15:0/i-14:0) (SMP35566); De Novo Triacylglycerol Biosynthesis TG(21:0/a-15:0/i-15:0) (SMP35567); De Novo Triacylglycerol Biosynthesis TG(21:0/a-15:0/i-16:0) (SMP35568); De Novo Triacylglycerol Biosynthesis TG(21:0/a-15:0/i-17:0) (SMP35569); De Novo Triacylglycerol Biosynthesis TG(21:0/a-15:0/i-18:0) (SMP35570); De Novo Triacylglycerol Biosynthesis TG(21:0/a-15:0/i-19:0) (SMP35571); De Novo Triacylglycerol Biosynthesis TG(21:0/a-15:0/i-20:0) (SMP35572); De Novo Triacylglycerol Biosynthesis TG(21:0/a-15:0/i-21:0) (SMP35573); De Novo Triacylglycerol Biosynthesis TG(21:0/a-15:0/i-22:0) (SMP35574); De Novo Triacylglycerol Biosynthesis TG(21:0/a-15:0/i-24:0) (SMP35575); De Novo Triacylglycerol Biosynthesis TG(21:0/a-17:0/10:0) (SMP35576); De Novo Triacylglycerol Biosynthesis TG(21:0/a-17:0/12:0) (SMP35577); De Novo Triacylglycerol Biosynthesis TG(21:0/a-17:0/13:0) (SMP35578); De Novo Triacylglycerol Biosynthesis TG(21:0/a-17:0/14:0) (SMP35579); De Novo Triacylglycerol Biosynthesis TG(21:0/a-17:0/15:0) (SMP35580); De Novo Triacylglycerol Biosynthesis TG(21:0/a-17:0/16:0) (SMP35581); De Novo Triacylglycerol Biosynthesis TG(21:0/a-17:0/17:0) (SMP35582); De Novo Triacylglycerol Biosynthesis TG(21:0/a-17:0/18:0) (SMP35583); De Novo Triacylglycerol Biosynthesis TG(21:0/a-17:0/19:0) (SMP35584); De Novo Triacylglycerol Biosynthesis TG(21:0/a-17:0/20:0) (SMP35585); De Novo Triacylglycerol Biosynthesis TG(21:0/a-17:0/22:0) (SMP35586); De Novo Triacylglycerol Biosynthesis TG(21:0/a-17:0/8:0) (SMP35587); De Novo Triacylglycerol Biosynthesis TG(21:0/a-17:0/a-13:0) (SMP35588); De Novo Triacylglycerol Biosynthesis TG(21:0/a-17:0/a-15:0) (SMP35589); De Novo Triacylglycerol Biosynthesis TG(21:0/a-17:0/a-17:0) (SMP35590); De Novo Triacylglycerol Biosynthesis TG(21:0/a-17:0/a-21:0) (SMP35591); De Novo Triacylglycerol Biosynthesis TG(21:0/a-17:0/a-25:0) (SMP35592); De Novo Triacylglycerol Biosynthesis TG(21:0/a-17:0/i-12:0) (SMP35593); De Novo Triacylglycerol Biosynthesis TG(21:0/a-17:0/i-13:0) (SMP35594); De Novo Triacylglycerol Biosynthesis TG(21:0/a-17:0/i-14:0) (SMP35595); De Novo Triacylglycerol Biosynthesis TG(21:0/a-17:0/i-15:0) (SMP35596); De Novo Triacylglycerol Biosynthesis TG(21:0/a-17:0/i-16:0) (SMP35597); De Novo Triacylglycerol Biosynthesis TG(21:0/a-17:0/i-17:0) (SMP35598); De Novo Triacylglycerol Biosynthesis TG(21:0/a-17:0/i-18:0) (SMP35599); De Novo Triacylglycerol Biosynthesis TG(21:0/a-17:0/i-19:0) (SMP35600); De Novo Triacylglycerol Biosynthesis TG(21:0/a-17:0/i-20:0) (SMP35601); De Novo Triacylglycerol Biosynthesis TG(21:0/a-17:0/i-21:0) (SMP35602); De Novo Triacylglycerol Biosynthesis TG(21:0/a-17:0/i-22:0) (SMP35603); De Novo Triacylglycerol Biosynthesis TG(21:0/a-17:0/i-24:0) (SMP35604); De Novo Triacylglycerol Biosynthesis TG(21:0/a-21:0/10:0) (SMP35605); De Novo Triacylglycerol Biosynthesis TG(21:0/a-21:0/12:0) (SMP35606); De Novo Triacylglycerol Biosynthesis TG(21:0/a-21:0/13:0) (SMP35607); De Novo Triacylglycerol Biosynthesis TG(21:0/a-21:0/14:0) (SMP35608); De Novo Triacylglycerol Biosynthesis TG(21:0/a-21:0/15:0) (SMP35609); De Novo Triacylglycerol Biosynthesis TG(21:0/a-21:0/16:0) (SMP35610); De Novo Triacylglycerol Biosynthesis TG(21:0/a-21:0/17:0) (SMP35611); De Novo Triacylglycerol Biosynthesis TG(21:0/a-21:0/18:0) (SMP35612); De Novo Triacylglycerol Biosynthesis TG(21:0/a-21:0/19:0) (SMP35613); De Novo Triacylglycerol Biosynthesis TG(21:0/a-21:0/20:0) (SMP35614); De Novo Triacylglycerol Biosynthesis TG(21:0/a-21:0/22:0) (SMP35615); De Novo Triacylglycerol Biosynthesis TG(21:0/a-21:0/8:0) (SMP35616); De Novo Triacylglycerol Biosynthesis TG(21:0/a-21:0/a-13:0) (SMP35617); De Novo Triacylglycerol Biosynthesis TG(21:0/a-21:0/a-15:0) (SMP35618); De Novo Triacylglycerol Biosynthesis TG(21:0/a-21:0/a-17:0) (SMP35619); De Novo Triacylglycerol Biosynthesis TG(21:0/a-21:0/a-21:0) (SMP35620); De Novo Triacylglycerol Biosynthesis TG(21:0/a-21:0/a-25:0) (SMP35621); De Novo Triacylglycerol Biosynthesis TG(21:0/a-21:0/i-12:0) (SMP35622); De Novo Triacylglycerol Biosynthesis TG(21:0/a-21:0/i-13:0) (SMP35623); De Novo Triacylglycerol Biosynthesis TG(21:0/a-21:0/i-14:0) (SMP35624); De Novo Triacylglycerol Biosynthesis TG(21:0/a-21:0/i-15:0) (SMP35625); De Novo Triacylglycerol Biosynthesis TG(21:0/a-21:0/i-16:0) (SMP35626); De Novo Triacylglycerol Biosynthesis TG(21:0/a-21:0/i-17:0) (SMP35627); De Novo Triacylglycerol Biosynthesis TG(21:0/a-21:0/i-18:0) (SMP35628); De Novo Triacylglycerol Biosynthesis TG(21:0/a-21:0/i-19:0) (SMP35629); De Novo Triacylglycerol Biosynthesis TG(21:0/a-21:0/i-20:0) (SMP35630); De Novo Triacylglycerol Biosynthesis TG(21:0/a-21:0/i-21:0) (SMP35631); De Novo Triacylglycerol Biosynthesis TG(21:0/a-21:0/i-22:0) (SMP35632); De Novo Triacylglycerol Biosynthesis TG(21:0/a-21:0/i-24:0) (SMP35633); De Novo Triacylglycerol Biosynthesis TG(21:0/a-25:0/10:0) (SMP35634); De Novo Triacylglycerol Biosynthesis TG(21:0/a-25:0/12:0) (SMP35635); De Novo Triacylglycerol Biosynthesis TG(21:0/a-25:0/13:0) (SMP35636); De Novo Triacylglycerol Biosynthesis TG(21:0/a-25:0/14:0) (SMP35637); De Novo Triacylglycerol Biosynthesis TG(21:0/a-25:0/15:0) (SMP35638); De Novo Triacylglycerol Biosynthesis TG(21:0/a-25:0/16:0) (SMP35639); De Novo Triacylglycerol Biosynthesis TG(21:0/a-25:0/17:0) (SMP35640); De Novo Triacylglycerol Biosynthesis TG(21:0/a-25:0/18:0) (SMP35641); De Novo Triacylglycerol Biosynthesis TG(21:0/a-25:0/19:0) (SMP35642); De Novo Triacylglycerol Biosynthesis TG(21:0/a-25:0/20:0) (SMP35643); De Novo Triacylglycerol Biosynthesis TG(21:0/a-25:0/22:0) (SMP35644); De Novo Triacylglycerol Biosynthesis TG(21:0/a-25:0/8:0) (SMP35645); De Novo Triacylglycerol Biosynthesis TG(21:0/a-25:0/a-13:0) (SMP35646); De Novo Triacylglycerol Biosynthesis TG(21:0/a-25:0/a-15:0) (SMP35647); De Novo Triacylglycerol Biosynthesis TG(21:0/a-25:0/a-17:0) (SMP35648); De Novo Triacylglycerol Biosynthesis TG(21:0/a-25:0/a-21:0) (SMP35649); De Novo Triacylglycerol Biosynthesis TG(21:0/a-25:0/a-25:0) (SMP35650); De Novo Triacylglycerol Biosynthesis TG(21:0/a-25:0/i-12:0) (SMP35651); De Novo Triacylglycerol Biosynthesis TG(21:0/a-25:0/i-13:0) (SMP35652); De Novo Triacylglycerol Biosynthesis TG(21:0/a-25:0/i-14:0) (SMP35653); De Novo Triacylglycerol Biosynthesis TG(21:0/a-25:0/i-15:0) (SMP35654); De Novo Triacylglycerol Biosynthesis TG(21:0/a-25:0/i-16:0) (SMP35655); De Novo Triacylglycerol Biosynthesis TG(21:0/a-25:0/i-17:0) (SMP35656); De Novo Triacylglycerol Biosynthesis TG(21:0/a-25:0/i-18:0) (SMP35657); De Novo Triacylglycerol Biosynthesis TG(21:0/a-25:0/i-19:0) (SMP35658); De Novo Triacylglycerol Biosynthesis TG(21:0/a-25:0/i-20:0) (SMP35659); De Novo Triacylglycerol Biosynthesis TG(21:0/a-25:0/i-21:0) (SMP35660); De Novo Triacylglycerol Biosynthesis TG(21:0/a-25:0/i-22:0) (SMP35661); De Novo Triacylglycerol Biosynthesis TG(21:0/a-25:0/i-24:0) (SMP35662); De Novo Triacylglycerol Biosynthesis TG(21:0/i-12:0/10:0) (SMP35663); De Novo Triacylglycerol Biosynthesis TG(21:0/i-12:0/12:0) (SMP35664); De Novo Triacylglycerol Biosynthesis TG(21:0/i-12:0/13:0) (SMP35665); De Novo Triacylglycerol Biosynthesis TG(21:0/i-12:0/14:0) (SMP35666); De Novo Triacylglycerol Biosynthesis TG(21:0/i-12:0/15:0) (SMP35667); De Novo Triacylglycerol Biosynthesis TG(21:0/i-12:0/16:0) (SMP35668); De Novo Triacylglycerol Biosynthesis TG(21:0/i-12:0/17:0) (SMP35669); De Novo Triacylglycerol Biosynthesis TG(21:0/i-12:0/18:0) (SMP35670); De Novo Triacylglycerol Biosynthesis TG(21:0/i-12:0/19:0) (SMP35671); De Novo Triacylglycerol Biosynthesis TG(21:0/i-12:0/20:0) (SMP35672); De Novo Triacylglycerol Biosynthesis TG(21:0/i-12:0/22:0) (SMP35673); De Novo Triacylglycerol Biosynthesis TG(21:0/i-12:0/8:0) (SMP35674); De Novo Triacylglycerol Biosynthesis TG(21:0/i-12:0/a-13:0) (SMP35675); De Novo Triacylglycerol Biosynthesis TG(21:0/i-12:0/a-15:0) (SMP35676); De Novo Triacylglycerol Biosynthesis TG(21:0/i-12:0/a-17:0) (SMP35677); De Novo Triacylglycerol Biosynthesis TG(21:0/i-12:0/a-21:0) (SMP35678); De Novo Triacylglycerol Biosynthesis TG(21:0/i-12:0/a-25:0) (SMP35679); De Novo Triacylglycerol Biosynthesis TG(21:0/i-12:0/i-12:0) (SMP35680); De Novo Triacylglycerol Biosynthesis TG(21:0/i-12:0/i-13:0) (SMP35681); De Novo Triacylglycerol Biosynthesis TG(21:0/i-12:0/i-14:0) (SMP35682); De Novo Triacylglycerol Biosynthesis TG(21:0/i-12:0/i-15:0) (SMP35683); De Novo Triacylglycerol Biosynthesis TG(21:0/i-12:0/i-16:0) (SMP35684); De Novo Triacylglycerol Biosynthesis TG(21:0/i-12:0/i-17:0) (SMP35685); De Novo Triacylglycerol Biosynthesis TG(21:0/i-12:0/i-18:0) (SMP35686); De Novo Triacylglycerol Biosynthesis TG(21:0/i-12:0/i-19:0) (SMP35687); De Novo Triacylglycerol Biosynthesis TG(21:0/i-12:0/i-20:0) (SMP35688); De Novo Triacylglycerol Biosynthesis TG(21:0/i-12:0/i-21:0) (SMP35689); De Novo Triacylglycerol Biosynthesis TG(21:0/i-12:0/i-22:0) (SMP35690); De Novo Triacylglycerol Biosynthesis TG(21:0/i-12:0/i-24:0) (SMP35691); De Novo Triacylglycerol Biosynthesis TG(21:0/i-13:0/10:0) (SMP35692); De Novo Triacylglycerol Biosynthesis TG(21:0/i-13:0/12:0) (SMP35693); De Novo Triacylglycerol Biosynthesis TG(21:0/i-13:0/13:0) (SMP35694); De Novo Triacylglycerol Biosynthesis TG(21:0/i-13:0/14:0) (SMP35695); De Novo Triacylglycerol Biosynthesis TG(21:0/i-13:0/15:0) (SMP35696); De Novo Triacylglycerol Biosynthesis TG(21:0/i-13:0/16:0) (SMP35697); De Novo Triacylglycerol Biosynthesis TG(21:0/i-13:0/17:0) (SMP35698); De Novo Triacylglycerol Biosynthesis TG(21:0/i-13:0/18:0) (SMP35699); De Novo Triacylglycerol Biosynthesis TG(21:0/i-13:0/19:0) (SMP35700); De Novo Triacylglycerol Biosynthesis TG(21:0/i-13:0/20:0) (SMP35701); De Novo Triacylglycerol Biosynthesis TG(21:0/i-13:0/22:0) (SMP35702); De Novo Triacylglycerol Biosynthesis TG(21:0/i-13:0/8:0) (SMP35703); De Novo Triacylglycerol Biosynthesis TG(21:0/i-13:0/a-13:0) (SMP35704); De Novo Triacylglycerol Biosynthesis TG(21:0/i-13:0/a-15:0) (SMP35705); De Novo Triacylglycerol Biosynthesis TG(21:0/i-13:0/a-17:0) (SMP35706); De Novo Triacylglycerol Biosynthesis TG(21:0/i-13:0/a-21:0) (SMP35707); De Novo Triacylglycerol Biosynthesis TG(21:0/i-13:0/a-25:0) (SMP35708); De Novo Triacylglycerol Biosynthesis TG(21:0/i-13:0/i-12:0) (SMP35709); De Novo Triacylglycerol Biosynthesis TG(21:0/i-13:0/i-13:0) (SMP35710); De Novo Triacylglycerol Biosynthesis TG(21:0/i-13:0/i-14:0) (SMP35711); De Novo Triacylglycerol Biosynthesis TG(21:0/i-13:0/i-15:0) (SMP35712); De Novo Triacylglycerol Biosynthesis TG(21:0/i-13:0/i-16:0) (SMP35713); De Novo Triacylglycerol Biosynthesis TG(21:0/i-13:0/i-17:0) (SMP35714); De Novo Triacylglycerol Biosynthesis TG(21:0/i-13:0/i-18:0) (SMP35715); De Novo Triacylglycerol Biosynthesis TG(21:0/i-13:0/i-19:0) (SMP35716); De Novo Triacylglycerol Biosynthesis TG(21:0/i-13:0/i-20:0) (SMP35717); De Novo Triacylglycerol Biosynthesis TG(21:0/i-13:0/i-21:0) (SMP35718); De Novo Triacylglycerol Biosynthesis TG(21:0/i-13:0/i-22:0) (SMP35719); De Novo Triacylglycerol Biosynthesis TG(21:0/i-13:0/i-24:0) (SMP35720); De Novo Triacylglycerol Biosynthesis TG(21:0/i-14:0/10:0) (SMP35721); De Novo Triacylglycerol Biosynthesis TG(21:0/i-14:0/12:0) (SMP35722); De Novo Triacylglycerol Biosynthesis TG(21:0/i-14:0/13:0) (SMP35723); De Novo Triacylglycerol Biosynthesis TG(21:0/i-14:0/14:0) (SMP35724); De Novo Triacylglycerol Biosynthesis TG(21:0/i-14:0/15:0) (SMP35725); De Novo Triacylglycerol Biosynthesis TG(21:0/i-14:0/16:0) (SMP35726); De Novo Triacylglycerol Biosynthesis TG(21:0/i-14:0/17:0) (SMP35727); De Novo Triacylglycerol Biosynthesis TG(21:0/i-14:0/18:0) (SMP35728); De Novo Triacylglycerol Biosynthesis TG(21:0/i-14:0/19:0) (SMP35729); De Novo Triacylglycerol Biosynthesis TG(21:0/i-14:0/20:0) (SMP35730); De Novo Triacylglycerol Biosynthesis TG(21:0/i-14:0/22:0) (SMP35731); De Novo Triacylglycerol Biosynthesis TG(21:0/i-14:0/8:0) (SMP35732); De Novo Triacylglycerol Biosynthesis TG(21:0/i-14:0/a-13:0) (SMP35733); De Novo Triacylglycerol Biosynthesis TG(21:0/i-14:0/a-15:0) (SMP35734); De Novo Triacylglycerol Biosynthesis TG(21:0/i-14:0/a-17:0) (SMP35735); De Novo Triacylglycerol Biosynthesis TG(21:0/i-14:0/a-21:0) (SMP35736); De Novo Triacylglycerol Biosynthesis TG(21:0/i-14:0/a-25:0) (SMP35737); De Novo Triacylglycerol Biosynthesis TG(21:0/i-14:0/i-12:0) (SMP35738); De Novo Triacylglycerol Biosynthesis TG(21:0/i-14:0/i-13:0) (SMP35739); De Novo Triacylglycerol Biosynthesis TG(21:0/i-14:0/i-14:0) (SMP35740); De Novo Triacylglycerol Biosynthesis TG(21:0/i-14:0/i-15:0) (SMP35741); De Novo Triacylglycerol Biosynthesis TG(21:0/i-14:0/i-16:0) (SMP35742); De Novo Triacylglycerol Biosynthesis TG(21:0/i-14:0/i-17:0) (SMP35743); De Novo Triacylglycerol Biosynthesis TG(21:0/i-14:0/i-18:0) (SMP35744); De Novo Triacylglycerol Biosynthesis TG(21:0/i-14:0/i-19:0) (SMP35745); De Novo Triacylglycerol Biosynthesis TG(21:0/i-14:0/i-20:0) (SMP35746); De Novo Triacylglycerol Biosynthesis TG(21:0/i-14:0/i-21:0) (SMP35747); De Novo Triacylglycerol Biosynthesis TG(21:0/i-14:0/i-22:0) (SMP35748); De Novo Triacylglycerol Biosynthesis TG(21:0/i-14:0/i-24:0) (SMP35749); De Novo Triacylglycerol Biosynthesis TG(21:0/i-15:0/10:0) (SMP35750); De Novo Triacylglycerol Biosynthesis TG(21:0/i-15:0/12:0) (SMP35751); De Novo Triacylglycerol Biosynthesis TG(21:0/i-15:0/13:0) (SMP35752); De Novo Triacylglycerol Biosynthesis TG(21:0/i-15:0/14:0) (SMP35753); De Novo Triacylglycerol Biosynthesis TG(21:0/i-15:0/15:0) (SMP35754); De Novo Triacylglycerol Biosynthesis TG(21:0/i-15:0/16:0) (SMP35755); De Novo Triacylglycerol Biosynthesis TG(21:0/i-15:0/17:0) (SMP35756); De Novo Triacylglycerol Biosynthesis TG(21:0/i-15:0/18:0) (SMP35757); De Novo Triacylglycerol Biosynthesis TG(21:0/i-15:0/19:0) (SMP35758); De Novo Triacylglycerol Biosynthesis TG(21:0/i-15:0/20:0) (SMP35759); De Novo Triacylglycerol Biosynthesis TG(21:0/i-15:0/22:0) (SMP35760); De Novo Triacylglycerol Biosynthesis TG(21:0/i-15:0/8:0) (SMP35761); De Novo Triacylglycerol Biosynthesis TG(21:0/i-15:0/a-13:0) (SMP35762); De Novo Triacylglycerol Biosynthesis TG(21:0/i-15:0/a-15:0) (SMP35763); De Novo Triacylglycerol Biosynthesis TG(21:0/i-15:0/a-17:0) (SMP35764); De Novo Triacylglycerol Biosynthesis TG(21:0/i-15:0/a-21:0) (SMP35765); De Novo Triacylglycerol Biosynthesis TG(21:0/i-15:0/a-25:0) (SMP35766); De Novo Triacylglycerol Biosynthesis TG(21:0/i-15:0/i-12:0) (SMP35767); De Novo Triacylglycerol Biosynthesis TG(21:0/i-15:0/i-13:0) (SMP35768); De Novo Triacylglycerol Biosynthesis TG(21:0/i-15:0/i-14:0) (SMP35769); De Novo Triacylglycerol Biosynthesis TG(21:0/i-15:0/i-15:0) (SMP35770); De Novo Triacylglycerol Biosynthesis TG(21:0/i-15:0/i-16:0) (SMP35771); De Novo Triacylglycerol Biosynthesis TG(21:0/i-15:0/i-17:0) (SMP35772); De Novo Triacylglycerol Biosynthesis TG(21:0/i-15:0/i-18:0) (SMP35773); De Novo Triacylglycerol Biosynthesis TG(21:0/i-15:0/i-19:0) (SMP35774); De Novo Triacylglycerol Biosynthesis TG(21:0/i-15:0/i-20:0) (SMP35775); De Novo Triacylglycerol Biosynthesis TG(21:0/i-15:0/i-21:0) (SMP35776); De Novo Triacylglycerol Biosynthesis TG(21:0/i-15:0/i-22:0) (SMP35777); De Novo Triacylglycerol Biosynthesis TG(21:0/i-15:0/i-24:0) (SMP35778); De Novo Triacylglycerol Biosynthesis TG(21:0/i-16:0/10:0) (SMP35779); De Novo Triacylglycerol Biosynthesis TG(21:0/i-16:0/12:0) (SMP35780); De Novo Triacylglycerol Biosynthesis TG(21:0/i-16:0/13:0) (SMP35781); De Novo Triacylglycerol Biosynthesis TG(21:0/i-16:0/14:0) (SMP35782); De Novo Triacylglycerol Biosynthesis TG(21:0/i-16:0/15:0) (SMP35783); De Novo Triacylglycerol Biosynthesis TG(21:0/i-16:0/16:0) (SMP35784); De Novo Triacylglycerol Biosynthesis TG(21:0/i-16:0/17:0) (SMP35785); De Novo Triacylglycerol Biosynthesis TG(21:0/i-16:0/18:0) (SMP35786); De Novo Triacylglycerol Biosynthesis TG(21:0/i-16:0/19:0) (SMP35787); De Novo Triacylglycerol Biosynthesis TG(21:0/i-16:0/20:0) (SMP35788); De Novo Triacylglycerol Biosynthesis TG(21:0/i-16:0/22:0) (SMP35789); De Novo Triacylglycerol Biosynthesis TG(21:0/i-16:0/8:0) (SMP35790); De Novo Triacylglycerol Biosynthesis TG(21:0/i-16:0/a-13:0) (SMP35791); De Novo Triacylglycerol Biosynthesis TG(21:0/i-16:0/a-15:0) (SMP35792); De Novo Triacylglycerol Biosynthesis TG(21:0/i-16:0/a-17:0) (SMP35793); De Novo Triacylglycerol Biosynthesis TG(21:0/i-16:0/a-21:0) (SMP35794); De Novo Triacylglycerol Biosynthesis TG(21:0/i-16:0/a-25:0) (SMP35795); De Novo Triacylglycerol Biosynthesis TG(21:0/i-16:0/i-12:0) (SMP35796); De Novo Triacylglycerol Biosynthesis TG(21:0/i-16:0/i-13:0) (SMP35797); De Novo Triacylglycerol Biosynthesis TG(21:0/i-16:0/i-14:0) (SMP35798); De Novo Triacylglycerol Biosynthesis TG(21:0/i-16:0/i-15:0) (SMP35799); De Novo Triacylglycerol Biosynthesis TG(21:0/i-16:0/i-16:0) (SMP35800); De Novo Triacylglycerol Biosynthesis TG(21:0/i-16:0/i-17:0) (SMP35801); De Novo Triacylglycerol Biosynthesis TG(21:0/i-16:0/i-18:0) (SMP35802); De Novo Triacylglycerol Biosynthesis TG(21:0/i-16:0/i-19:0) (SMP35803); De Novo Triacylglycerol Biosynthesis TG(21:0/i-16:0/i-20:0) (SMP35804); De Novo Triacylglycerol Biosynthesis TG(21:0/i-16:0/i-21:0) (SMP35805); De Novo Triacylglycerol Biosynthesis TG(21:0/i-16:0/i-22:0) (SMP35806); De Novo Triacylglycerol Biosynthesis TG(21:0/i-16:0/i-24:0) (SMP35807); De Novo Triacylglycerol Biosynthesis TG(21:0/i-17:0/10:0) (SMP35808); De Novo Triacylglycerol Biosynthesis TG(21:0/i-17:0/12:0) (SMP35809); De Novo Triacylglycerol Biosynthesis TG(21:0/i-17:0/13:0) (SMP35810); De Novo Triacylglycerol Biosynthesis TG(21:0/i-17:0/14:0) (SMP35811); De Novo Triacylglycerol Biosynthesis TG(21:0/i-17:0/15:0) (SMP35812); De Novo Triacylglycerol Biosynthesis TG(21:0/i-17:0/16:0) (SMP35813); De Novo Triacylglycerol Biosynthesis TG(21:0/i-17:0/17:0) (SMP35814); De Novo Triacylglycerol Biosynthesis TG(21:0/i-17:0/18:0) (SMP35815); De Novo Triacylglycerol Biosynthesis TG(21:0/i-17:0/19:0) (SMP35816); De Novo Triacylglycerol Biosynthesis TG(21:0/i-17:0/20:0) (SMP35817); De Novo Triacylglycerol Biosynthesis TG(21:0/i-17:0/22:0) (SMP35818); De Novo Triacylglycerol Biosynthesis TG(21:0/i-17:0/8:0) (SMP35819); De Novo Triacylglycerol Biosynthesis TG(21:0/i-17:0/a-13:0) (SMP35820); De Novo Triacylglycerol Biosynthesis TG(21:0/i-17:0/a-15:0) (SMP35821); De Novo Triacylglycerol Biosynthesis TG(21:0/i-17:0/a-17:0) (SMP35822); De Novo Triacylglycerol Biosynthesis TG(21:0/i-17:0/a-21:0) (SMP35823); De Novo Triacylglycerol Biosynthesis TG(21:0/i-17:0/a-25:0) (SMP35824); De Novo Triacylglycerol Biosynthesis TG(21:0/i-17:0/i-12:0) (SMP35825); De Novo Triacylglycerol Biosynthesis TG(21:0/i-17:0/i-13:0) (SMP35826); De Novo Triacylglycerol Biosynthesis TG(21:0/i-17:0/i-14:0) (SMP35827); De Novo Triacylglycerol Biosynthesis TG(21:0/i-17:0/i-15:0) (SMP35828); De Novo Triacylglycerol Biosynthesis TG(21:0/i-17:0/i-16:0) (SMP35829); De Novo Triacylglycerol Biosynthesis TG(21:0/i-17:0/i-17:0) (SMP35830); De Novo Triacylglycerol Biosynthesis TG(21:0/i-17:0/i-18:0) (SMP35831); De Novo Triacylglycerol Biosynthesis TG(21:0/i-17:0/i-19:0) (SMP35832); De Novo Triacylglycerol Biosynthesis TG(21:0/i-17:0/i-20:0) (SMP35833); De Novo Triacylglycerol Biosynthesis TG(21:0/i-17:0/i-21:0) (SMP35834); De Novo Triacylglycerol Biosynthesis TG(21:0/i-17:0/i-22:0) (SMP35835); De Novo Triacylglycerol Biosynthesis TG(21:0/i-17:0/i-24:0) (SMP35836); De Novo Triacylglycerol Biosynthesis TG(21:0/i-18:0/10:0) (SMP35837); De Novo Triacylglycerol Biosynthesis TG(21:0/i-18:0/12:0) (SMP35838); De Novo Triacylglycerol Biosynthesis TG(21:0/i-18:0/13:0) (SMP35839); De Novo Triacylglycerol Biosynthesis TG(21:0/i-18:0/14:0) (SMP35840); De Novo Triacylglycerol Biosynthesis TG(21:0/i-18:0/15:0) (SMP35841); De Novo Triacylglycerol Biosynthesis TG(21:0/i-18:0/16:0) (SMP35842); De Novo Triacylglycerol Biosynthesis TG(21:0/i-18:0/17:0) (SMP35843); De Novo Triacylglycerol Biosynthesis TG(21:0/i-18:0/18:0) (SMP35844); De Novo Triacylglycerol Biosynthesis TG(21:0/i-18:0/19:0) (SMP35845); De Novo Triacylglycerol Biosynthesis TG(21:0/i-18:0/20:0) (SMP35846); De Novo Triacylglycerol Biosynthesis TG(21:0/i-18:0/22:0) (SMP35847); De Novo Triacylglycerol Biosynthesis TG(21:0/i-18:0/8:0) (SMP35848); De Novo Triacylglycerol Biosynthesis TG(21:0/i-18:0/a-13:0) (SMP35849); De Novo Triacylglycerol Biosynthesis TG(21:0/i-18:0/a-15:0) (SMP35850); De Novo Triacylglycerol Biosynthesis TG(21:0/i-18:0/a-17:0) (SMP35851); De Novo Triacylglycerol Biosynthesis TG(21:0/i-18:0/a-21:0) (SMP35852); De Novo Triacylglycerol Biosynthesis TG(21:0/i-18:0/a-25:0) (SMP35853); De Novo Triacylglycerol Biosynthesis TG(21:0/i-18:0/i-12:0) (SMP35854); De Novo Triacylglycerol Biosynthesis TG(21:0/i-18:0/i-13:0) (SMP35855); De Novo Triacylglycerol Biosynthesis TG(21:0/i-18:0/i-14:0) (SMP35856); De Novo Triacylglycerol Biosynthesis TG(21:0/i-18:0/i-15:0) (SMP35857)